One subsystem of GCA_000742135.1 (dienerlab/2026_strain_course), a genome-scale metabolic model of an organism or community that the file does not name: 3 reactions and 16 genes.

1. 3-oxoadipate:NAD+ oxidoreductase, EC 1.3.1.32
   H+ + NADH + Maleylacetate => NAD + 3-Oxoadipate  (cytosol)
   Genes: KN046818_1_1027 or KN046818_1_1071 or KN046818_1_1491 or KN046818_1_1497 or KN046818_1_1904 or KN046818_1_1945 or KN046818_1_1952 or KN046818_1_2089 or KN046818_1_2340 or KN046818_1_2345 or KN046818_1_3190 or KN046818_1_3591 or KN046818_1_374 or KN046818_1_389 or KN046818_1_706 or KN046818_1_84

2. 3-oxoadipate:NADP+ oxidoreductase, EC 1.3.1.32
   H+ + NADPH + Maleylacetate => NADP + 3-Oxoadipate  (cytosol)
   Genes: KN046818_1_1027 or KN046818_1_1071 or KN046818_1_1491 or KN046818_1_1497 or KN046818_1_1904 or KN046818_1_1945 or KN046818_1_1952 or KN046818_1_2089 or KN046818_1_2340 or KN046818_1_2345 or KN046818_1_3190 or KN046818_1_3591 or KN046818_1_374 or KN046818_1_389 or KN046818_1_706 or KN046818_1_84

3. maleylacetate reductase, EC 1.3.1.32
   H+ + NADH + 5-Methylmaleylacetate => NAD + 2-Methyl-3-oxoadipate  (cytosol)
   Genes: KN046818_1_1027 or KN046818_1_1071 or KN046818_1_1491 or KN046818_1_1497 or KN046818_1_1904 or KN046818_1_1945 or KN046818_1_1952 or KN046818_1_2089 or KN046818_1_2340 or KN046818_1_2345 or KN046818_1_3190 or KN046818_1_3591 or KN046818_1_374 or KN046818_1_389 or KN046818_1_706 or KN046818_1_84

Genes: KN046818_1_1027, KN046818_1_1071, KN046818_1_1491, KN046818_1_1497, KN046818_1_1904, KN046818_1_1945, KN046818_1_1952, KN046818_1_2089, KN046818_1_2340, KN046818_1_2345, KN046818_1_3190, KN046818_1_3591, KN046818_1_374, KN046818_1_389, KN046818_1_706, KN046818_1_84

Subsystem: 4-aminophenol degradation